One subsystem of AGORA2 Salmonella enterica subsp enterica serovar Enteritidis str 640631, a genome-scale metabolic model of Salmonella enterica subsp enterica serovar Enteritidis str 640631, version 2.01: 6 reactions and 16 genes.

reaction | equation | compartment | EC | gene rule | PMID
GTP:alpha-D-glucose-1-phosphate guanylyltransferase | D-Glucose 1-phosphate + GTP + H+ -> GDP-glucose + Diphosphate | cytosol | - | SEEE0631_RS33960 or WP_000011576.1 | -
CDP-3,6-dideoxy-D-glucose 2-epimerase | CDP-3,6-dideoxy-D-glucose <-> CDP-3,6-dideoxy-D-mannose | cytosol | - | SEEE0631_RS41700 or WP_000866685.1 | -
ADP:glucose-1-phosphate adenylyltransferase | ADP + D-Glucose 1-phosphate + H+ <-> ADP alpha-D-glucoside(2-) + phosphate | cytosol | - | WP_001092251.1 | -
Glucose-1-Phosphate Thymidylyltransferase | dTTP + D-Glucose 1-phosphate + H+ -> dTDP-glucose(2-) + Diphosphate | cytosol | 2.7.7.24 | WP_000857535.1 or SEEE0631_RS41715 or SEEE0631_RS31075 or WP_000676080.1 | -
DTDPglucose 4, 6-Dehydratase | dTDP-glucose(2-) -> dTDP-4-dehydro-6-deoxy-alpha-D-glucose(2-) + H2O | cytosol | 4.2.1.46 | SEEE0631_RS31040 or WP_000822143.1 or SEEE0631_RS31085 or SEEE0631_RS41710 or WP_000697848.1 | -
ATP:D-ribose-5-phosphate 1-phosphotransferase | ATP + alpha-D-Ribose 5-phosphate <-> ADP + H+ + D-Ribose 1,5-bisphosphate | cytosol | - | SEEE0631_RS35860 or WP_000068095.1 | -

Genes: SEEE0631_RS33960, WP_000011576.1, SEEE0631_RS41700, WP_000866685.1, WP_001092251.1, WP_000857535.1, SEEE0631_RS41715, SEEE0631_RS31075, WP_000676080.1, SEEE0631_RS35860, WP_000068095.1, SEEE0631_RS31040, WP_000822143.1, SEEE0631_RS31085, SEEE0631_RS41710, WP_000697848.1

Subsystem: Nucleotide sugar metabolism